A KEGG organism pathway
Organism: Pseudomonas sp. SXM-1 (Prokaryotes > Bacteria > other Gammaproteobacteria > Pseudomonas)
Genes are placed on KEGG's reference pathway by orthology. The organism may not use every step.
Only part of this genome's gene assignments is listed here.

[Reactions]
D-Fructose 1,6-bisphosphate <=> D-Glyceraldehyde 3-phosphate. D-Fructose 1,6-bisphosphate <=> Glycerone phosphate + D-Glyceraldehyde 3-phosphate (R01068, EC 4.1.2.13). Catalysed by fructose-bisphosphate aldolase, class II: fba (DCC84_31565).
D-Fructose 1-phosphate <=> Glycerone phosphate + D-Glyceraldehyde (R02568, EC 4.1.2.13). Catalysed by fructose-bisphosphate aldolase, class II: fba.
D-Fructose 1-phosphate => D-Fructose 1,6-bisphosphate. ATP + D-Fructose 1-phosphate <=> ADP + D-Fructose 1,6-bisphosphate (R13203, EC 2.7.1.56). Catalysed by 1-phosphofructokinase: pfkB (DCC84_29200).
GDP-D-mannuronate => (beta-D-Mannuronate)n. GDP-D-mannuronate + (beta-D-Mannuronate)n <=> (beta-D-Mannuronate)n + GDP (R08692, EC 2.4.1.33). Catalysed by mannuronan synthase: DCC84_28275.
L-Rhamnonate => 2-Dehydro-3-deoxy-L-rhamnonate. L-Rhamnonate <=> 2-Dehydro-3-deoxy-L-rhamnonate + H2O (R03774, EC 4.2.1.90). Catalysed by L-rhamnonate dehydratase: rhmD (DCC84_17005).
alpha-D-Glucose <=> D-Fructose (R00878, EC 5.3.1.5). Catalysed by xylose isomerase: xylA (DCC84_21250).
L-Fuculose 1-phosphate => (S)-Lactaldehyde + Glycerone phosphate. L-Fuculose 1-phosphate <=> Glycerone phosphate + (S)-Lactaldehyde (R02262, EC 4.1.2.17). Catalysed by L-fuculose-phosphate aldolase: DCC84_07000.
D-Allose 6-phosphate <=> D-Allulose 6-phosphate (R09030, EC 5.3.1.6). Catalysed by ribose 5-phosphate isomerase B: rpiB (DCC84_14330).

Name of this pathway: Fructose and mannose metabolism - Pseudomonas sp. SXM-1
KEGG pathway pssx00051
Class: Metabolism > Carbohydrate metabolism
